# Cardiolipin Biosynthesis CL(16:0/18:2(9Z,11Z)/25:0/25:0) (SMP0206440)

Organism: Homo sapiens
Category: Metabolite Pathway / Metabolic

## Description
Cardiolipin (CL) is an important component of the inner mitochondrial membrane where it constitutes about 20% of the total lipid composition. It is essential for the optimal function of numerous enzymes that are involved in mitochondrial energy metabolism (Wikipedia). Cardiolipin biosynthesis occurs mainly in the mitochondria, but there also exists an alternative synthesis route for CDP-diacylglycerol that takes place in the endoplasmic reticulum. This second route may supplement this pathway. All membrane-localized enzymes are coloured dark green in the image. First, dihydroxyacetone phosphate (or glycerone phosphate) from glycolysis is used by the cytosolic enzyme glycerol-3-phosphate dehydrogenase [NAD(+)] to synthesize sn-glycerol 3-phosphate. Second, the mitochondrial outer membrane enzyme glycerol-3-phosphate acyltransferase esterifies an acyl-group to the sn-1 position of sn-glycerol 3-phosphate to form 1-acyl-sn-glycerol 3-phosphate (lysophosphatidic acid or LPA). Third, the enzyme 1-acyl-sn-glycerol-3-phosphate acyltransferase converts LPA into phosphatidic acid (PA or 1,2-diacyl-sn-glycerol 3-phosphate) by esterifying an acyl-group to the sn-2 position of the glycerol backbone. PA is then transferred to the inner mitochondrial membrane to continue cardiolipin synthesis. Fourth, magnesium-dependent phosphatidate cytidylyltransferase catalyzes the conversion of PA into CDP-diacylglycerol. Fifth, CDP-diacylglycerol--glycerol-3-phosphate 3-phosphatidyltransferase synthesizes phosphatidylglycerophosphate (PGP). Sixth, phosphatidylglycerophosphatase and protein-tyrosine phosphatase dephosphorylates PGP to form phosphatidylglycerol (PG). Last, cardiolipin synthase catalyzes the synthesis of cardiolipin by transferring a phosphatidyl group from a second CDP-diacylglycerol to PG. It requires a divalent metal cation cofactor.

## Reactions among these elements
1. Dihydroxyacetone phosphate + NADH => Glycerol 3-phosphate + NAD; catalysed by Glycerol-3-phosphate dehydrogenase [NAD(+)], cytoplasmic (GPD1)

## Proteins
Glycerol-3-phosphate dehydrogenase [NAD(+)], cytoplasmic (GPD1, P21695); 1-Acyl-sn-glycerol-3-phosphate acyltransferase epsilon (AGPAT5, Q9NUQ2); Phosphatidate cytidylyltransferase 2 (CDS2, O95674); CDP-diacylglycerol--glycerol-3-phosphate 3-phosphatidyltransferase, mitochondrial (PGS1, Q32NB8); Phosphatidylglycerophosphatase and protein-tyrosine phosphatase 1 (PTPMT1, Q8WUK0); Cardiolipin synthase (CRLS1, Q9UJA2); Glycerol-3-phosphate acyltransferase

## Genes in the diagram
GPAM

## Metabolites
(9Z,11Z)-Octadecadienoyl-CoA; CDP-DG(25:0/25:0); Coenzyme A; Cytidine monophosphate; Cytidine triphosphate; Dihydroxyacetone phosphate; Glycerol 3-phosphate; Hydrogen Ion; LysoPA(16:0/0:0); NAD; NADH; PG(16:0/16:0); Phosphate; Pyrophosphate; Water

## References
PMID 16678169, PMID 21173190, PMID 22409430, PMID 18238778, PMID 16460752, PMID 24549054, PMID 7772607, PMID 14702039, PMID 17974005